One subsystem of ModelinRefCondition_hisp_c (bgoli/cbmpy-dev), a genome-scale metabolic model of an organism or community that the file does not name: 23 reactions.
The model file names no subsystems; reactions are grouped by the subsystem or pathway that their identifiers have in BiGG, VMH, KEGG or MetaCyc, so a group may be only a fragment of its pathway.

- L-Glutamate [periplasm] + Sodium [periplasm] => L-Glutamate [cytosol] + Sodium [cytosol]. Na+/glutamate symport (periplasm), no gene assigned.
- H2 [periplasm] <=> H2 [cytosol]. hydrogen transport, no gene assigned.
- H+ [periplasm] + Mn2+ [periplasm] => H+ [cytosol] + Mn2+ [cytosol]. manganese (Mn+2) transport in via proton symport (periplasm), no gene assigned.
- ATP [cytosol] + H2O [cytosol] + Bicarbonate [periplasm] => ADP [cytosol] + H+ [cytosol] + Bicarbonate [cytosol] + Phosphate [cytosol]. Bicarbonate transport via ABC system (periplasm), no gene assigned.
- Sodium [periplasm] + Bicarbonate [periplasm] => Bicarbonate [cytosol] + Sodium [cytosol]. Bicarbonate transport (Na/HCO3 cotransport periplasme), no gene assigned.
- ATP [cytosol] + H2O [cytosol] + L-Histidine [periplasm] => ADP [cytosol] + H+ [cytosol] + Phosphate [cytosol] + L-Histidine [cytosol]. L-histidine transport via ABC system (periplasm) (EC 3.6.3.21), no gene assigned.
- H+ [periplasm] + Putrescine [periplasm] => H+ [cytosol] + Putrescine [cytosol]. putrescine transport in via proton symport, no gene assigned.
- ATP [cytosol] + H2O [cytosol] + L-Proline [periplasm] => ADP [cytosol] + H+ [cytosol] + Phosphate [cytosol] + L-Proline [cytosol]. L-proline transport via ABC system (periplasm), no gene assigned.
- H+ [periplasm] + Acetate [periplasm] <=> H+ [cytosol] + Acetate [cytosol]. acetate reversible transport via proton symport (periplasm), no gene assigned.
- ATP [cytosol] + H2O [cytosol] + L-Alanine [periplasm] => ADP [cytosol] + H+ [cytosol] + Phosphate [cytosol] + L-Alanine [cytosol]. L-alanine transport via ABC system (periplasm), no gene assigned.
- H+ [periplasm] + D-Glucose [periplasm] <=> D-Glucose [cytosol] + H+ [cytosol]. D-glucose transport in via proton symport (periplasm), no gene assigned.
- ATP [cytosol] + H2O [cytosol] + Putrescine [periplasm] => ADP [cytosol] + H+ [cytosol] + Phosphate [cytosol] + Putrescine [cytosol]. putrescine transport via ABC system (periplasm) (EC 3.6.3.31), no gene assigned.
- ATP [cytosol] + H2O [cytosol] + L-Leucine [periplasm] => ADP [cytosol] + H+ [cytosol] + Phosphate [cytosol] + L-Leucine [cytosol]. L-leucine transport via ABC system (periplasm), no gene assigned.
- CO2 [cytosol] => CO2 [periplasm]. CO2 transport via diffusion ( cytosol to periplasm ), no gene assigned.
- ATP [cytosol] + H2O [cytosol] + L-Arginine [periplasm] => ADP [cytosol] + H+ [cytosol] + Phosphate [cytosol] + L-Arginine [cytosol]. L-arginine transport via ABC system (periplasm) (EC 3.6.3.21), no gene assigned.
- Carbon monoxide [periplasm] <=> Carbon monoxide [cytosol]. co transport via diffusion (periplasm to cytosol), no gene assigned.
- ATP [cytosol] + H2O [cytosol] + L-Lysine [periplasm] => ADP [cytosol] + H+ [cytosol] + Phosphate [cytosol] + L-Lysine [cytosol]. L-lysine transport via ABC system (periplasm) (EC 3.6.3.21), no gene assigned.
- ATP [cytosol] + H2O [cytosol] + Calcium [periplasm] => ADP [cytosol] + H+ [cytosol] + Phosphate [cytosol] + Calcium [cytosol]. calcium transport via ABC system (periplasm) (EC 3.6.3, 3.6.3.8), no gene assigned.
- ATP [cytosol] + H2O [cytosol] + Nitrate [periplasm] => ADP [cytosol] + H+ [cytosol] + Phosphate [cytosol] + Nitrate [cytosol]. Nitrate transport via ABC system (periplasm) (EC 3.6.3.26), no gene assigned.
- ATP [cytosol] + H2O [cytosol] + Spermidine [periplasm] => ADP [cytosol] + H+ [cytosol] + Phosphate [cytosol] + Spermidine [cytosol]. spermidine transport via ABC system (periplasm) (EC 3.6.3.31), no gene assigned.
- H2O [periplasm] <=> H2O [cytosol]. H2O transport via diffusion (periplasm), no gene assigned.
- ATP [cytosol] + H2O [cytosol] + L-Glutamine [periplasm] => ADP [cytosol] + H+ [cytosol] + Phosphate [cytosol] + L-Glutamine [cytosol]. L-glutamine transport via ABC system (periplasm) (EC 3.6.3.21), no gene assigned.
- H+ [periplasm] + Cyanate [periplasm] => H+ [cytosol] + Cyanate [cytosol]. Cyanate transport via proton symport (periplasm), no gene assigned.

Subsystem: Transport, Inner Membrane